Metabolic pathways - Halorubrum sp. CBA1229 (part 1 of 5)
KEGG pathway halq01100
Organism: Halorubrum sp. CBA1229 (Prokaryotes > Archaea > Methanobacteriota > Halorubrum)
Derived from the reference map by orthology, which does not show that the pathway is active here.
Class: Pathway map

[Citrate cycle (TCA cycle, Krebs cycle) (module M00009, complete in this genome)]
1. Acetyl-CoA + Oxaloacetate <=> Citrate. Citrate + CoA <=> Acetyl-CoA + H2O + Oxaloacetate (R00351, EC 2.3.3.5). Catalysed by 2-methylcitrate synthase: Hrr1229_002665.
2. Citrate <=> Isocitrate. Citrate <=> cis-Aconitate + H2O (R01325, EC 4.2.1.3). Catalysed by aconitate hydratase A / 2-methylisocitrate dehydratase: Hrr1229_006440, acnA (Hrr1229_016740), acnA (Hrr1229_017885). Then: Isocitrate <=> cis-Aconitate + H2O (R01900, EC 4.2.1.3). Catalysed by aconitate hydratase A / 2-methylisocitrate dehydratase: Hrr1229_006440, acnA. Alternatively: Citrate <=> Isocitrate (R01324, EC 4.2.1.3). Catalysed by aconitate hydratase A / 2-methylisocitrate dehydratase: Hrr1229_006440, acnA.
3. Isocitrate <=> 2-Oxoglutarate. Isocitrate + NADP+ <=> Oxalosuccinate + NADPH + H+ (R01899, EC 1.1.1.42). Catalysed by isocitrate dehydrogenase: icd (Hrr1229_009020). Then: Oxalosuccinate <=> 2-Oxoglutarate + CO2 (R00268, EC 1.1.1.42). Catalysed by isocitrate dehydrogenase: icd. Alternatively: Isocitrate + NADP+ <=> 2-Oxoglutarate + CO2 + NADPH + H+ (R00267, EC 1.1.1.42). Catalysed by isocitrate dehydrogenase: icd.
4. 2-Oxoglutarate + Enzyme N6-(lipoyl)lysine => [Dihydrolipoyllysine-residue succinyltransferase] S-succinyldihydrolipoyllysine. Reaction R00621 then R03316 or R01700. No gene is listed for this step.
5. [Dihydrolipoyllysine-residue succinyltransferase] S-succinyldihydrolipoyllysine => Succinyl-CoA + Enzyme N6-(dihydrolipoyl)lysine. Reaction R02570. No gene is listed for this step.
6. Enzyme N6-(dihydrolipoyl)lysine <=> Enzyme N6-(lipoyl)lysine. Enzyme N6-(dihydrolipoyl)lysine + NAD+ <=> Enzyme N6-(lipoyl)lysine + NADH + H+ (R07618, EC 1.8.1.4). Catalysed by dihydrolipoyl dehydrogenase: lpdA (Hrr1229_006210).
  Alternative to steps 4-5: 2-Oxoglutarate <=> Succinyl-CoA. 2 Reduced ferredoxin + Succinyl-CoA + CO2 + 2 H+ <=> 2 Oxidized ferredoxin + 2-Oxoglutarate + CoA (R01197, EC 1.2.7.11, 1.2.7.3). Catalysed by 2-oxoglutarate/2-oxoacid ferredoxin oxidoreductase subunit alpha: Hrr1229_002650; 2-oxoglutarate/2-oxoacid ferredoxin oxidoreductase subunit beta: Hrr1229_002655.
7. Succinyl-CoA <=> Succinate. ATP + Succinate + CoA <=> ADP + Orthophosphate + Succinyl-CoA (R00405, EC 6.2.1.5). Catalysed by succinyl-CoA synthetase alpha subunit: sucD (Hrr1229_011085); succinyl-CoA synthetase beta subunit: sucC (Hrr1229_011080). Alternatively: Succinyl-CoA + Acetate <=> Acetyl-CoA + Succinate (R10343, EC 2.8.3.18). Catalysed by succinyl-CoA:acetate CoA-transferase: Hrr1229_007630.
8. Succinate <=> Fumarate. Quinone + Succinate <=> Hydroquinone + Fumarate (R02164, EC 1.3.5.1). Catalysed by succinate dehydrogenase flavoprotein subunit: Hrr1229_012255; succinate dehydrogenase iron-sulfur subunit: Hrr1229_012260; succinate dehydrogenase cytochrome b subunit: sdhC (Hrr1229_012270); succinate dehydrogenase membrane anchor subunit: Hrr1229_012265.
9. Fumarate <=> (S)-Malate. (S)-Malate <=> Fumarate + H2O (R01082, EC 4.2.1.2). Catalysed by fumarate hydratase, class II: Hrr1229_011070.
10. (S)-Malate <=> Oxaloacetate. (S)-Malate + NAD+ <=> Oxaloacetate + NADH + H+ (R00342, EC 1.1.1.37). Catalysed by malate dehydrogenase: Hrr1229_007305.

[Valine/isoleucine biosynthesis, pyruvate => valine / 2-oxobutanoate => isoleucine (module M00019, complete in this genome)]
1. Pyruvate <=> (S)-2-Acetolactate. (S)-2-Acetolactate + CO2 <=> 2 Pyruvate (R00226, EC 2.2.1.6). Catalysed by acetolactate synthase I/II/III large subunit: ilvB (Hrr1229_001955), Hrr1229_010835, Hrr1229_014055, Hrr1229_017390; acetolactate synthase I/III small subunit: ilvN (Hrr1229_001960).
2. (S)-2-Acetolactate <=> 3-Hydroxy-3-methyl-2-oxobutanoic acid (R05071, EC 1.1.1.86). Catalysed by ketol-acid reductoisomerase: ilvC (Hrr1229_001965).
3. 3-Hydroxy-3-methyl-2-oxobutanoic acid => (R)-2,3-Dihydroxy-3-methylbutanoate. (R)-2,3-Dihydroxy-3-methylbutanoate + NADP+ <=> 3-Hydroxy-3-methyl-2-oxobutanoic acid + NADPH + H+ (R04440, EC 1.1.1.86). Catalysed by ketol-acid reductoisomerase: ilvC.
  Alternative to steps 2-3: (S)-2-Acetolactate => (R)-2,3-Dihydroxy-3-methylbutanoate. (R)-2,3-Dihydroxy-3-methylbutanoate + NADP+ <=> (S)-2-Acetolactate + NADPH + H+ (R04439, EC 1.1.1.86). Catalysed by ketol-acid reductoisomerase: ilvC.
4. (R)-2,3-Dihydroxy-3-methylbutanoate <=> 3-Methyl-2-oxobutanoic acid. (R)-2,3-Dihydroxy-3-methylbutanoate <=> 3-Methyl-2-oxobutanoic acid + H2O (R04441, EC 4.2.1.9). Catalysed by dihydroxy-acid dehydratase: ilvD (Hrr1229_015525).
5. 3-Methyl-2-oxobutanoic acid <=> L-Valine. L-Valine + 2-Oxoglutarate <=> 3-Methyl-2-oxobutanoic acid + L-Glutamate (R01214, EC 2.6.1.42). Catalysed by branched-chain amino acid aminotransferase: Hrr1229_003595, Hrr1229_005865.
6. New starting compound: 2-Oxobutanoate <=> (S)-2-Aceto-2-hydroxybutanoate. Pyruvate + 2-Oxobutanoate <=> (S)-2-Aceto-2-hydroxybutanoate + CO2 (R08648, EC 2.2.1.6). Catalysed by acetolactate synthase I/II/III large subunit: ilvB, Hrr1229_010835, Hrr1229_014055, Hrr1229_017390; acetolactate synthase I/III small subunit: ilvN.
7. (S)-2-Aceto-2-hydroxybutanoate <=> (R)-3-Hydroxy-3-methyl-2-oxopentanoate (R05069, EC 1.1.1.86). Catalysed by ketol-acid reductoisomerase: ilvC.
8. (R)-3-Hydroxy-3-methyl-2-oxopentanoate => (R)-2,3-Dihydroxy-3-methylpentanoate. (R)-2,3-Dihydroxy-3-methylpentanoate + NADP+ <=> (R)-3-Hydroxy-3-methyl-2-oxopentanoate + NADPH + H+ (R05068, EC 1.1.1.86). Catalysed by ketol-acid reductoisomerase: ilvC.
9. (R)-2,3-Dihydroxy-3-methylpentanoate <=> (S)-3-Methyl-2-oxopentanoic acid. (R)-2,3-Dihydroxy-3-methylpentanoate <=> (S)-3-Methyl-2-oxopentanoic acid + H2O (R05070, EC 4.2.1.9). Catalysed by dihydroxy-acid dehydratase: ilvD.
10. (S)-3-Methyl-2-oxopentanoic acid <=> L-Isoleucine. L-Isoleucine + 2-Oxoglutarate <=> (S)-3-Methyl-2-oxopentanoic acid + L-Glutamate (R02199, EC 2.6.1.42). Catalysed by branched-chain amino acid aminotransferase: Hrr1229_003595, Hrr1229_005865.

[De novo purine biosynthesis, PRPP + glutamine => IMP (module M00048, complete in this genome)]
1. 5-Phospho-alpha-D-ribose 1-diphosphate + L-Glutamine <=> 5-Phosphoribosylamine. 5-Phosphoribosylamine + Diphosphate + L-Glutamate <=> L-Glutamine + 5-Phospho-alpha-D-ribose 1-diphosphate + H2O (R01072, EC 2.4.2.14). Catalysed by amidophosphoribosyltransferase: purF (Hrr1229_014355).
2. 5-Phosphoribosylamine <=> 5'-Phosphoribosylglycinamide. ATP + 5-Phosphoribosylamine + Glycine <=> ADP + Orthophosphate + 5'-Phosphoribosylglycinamide (R04144, EC 6.3.4.13). Catalysed by phosphoribosylamine---glycine ligase: Hrr1229_013515, purD (Hrr1229_014855).
3. 5'-Phosphoribosylglycinamide <=> 5'-Phosphoribosyl-N-formylglycinamide. 10-Formyltetrahydrofolate + 5'-Phosphoribosylglycinamide <=> Tetrahydrofolate + 5'-Phosphoribosyl-N-formylglycinamide (R04325, EC 2.1.2.2). Catalysed by phosphoribosylglycinamide/phosphoribosylaminoimidazolecarboxamide formyltransferase: purN (Hrr1229_002435).
4. 5'-Phosphoribosyl-N-formylglycinamide <=> 2-(Formamido)-N1-(5'-phosphoribosyl)acetamidine. ATP + 5'-Phosphoribosyl-N-formylglycinamide + L-Glutamine + H2O <=> ADP + Orthophosphate + 2-(Formamido)-N1-(5'-phosphoribosyl)acetamidine + L-Glutamate (R04463, EC 6.3.5.3). Catalysed by phosphoribosylformylglycinamidine synthase subunit PurS: purS (Hrr1229_015500); phosphoribosylformylglycinamidine synthase subunit PurQ / glutaminase: purQ (Hrr1229_015505); phosphoribosylformylglycinamidine synthase subunit PurL: purL (Hrr1229_004055).
5. 2-(Formamido)-N1-(5'-phosphoribosyl)acetamidine <=> Aminoimidazole ribotide. ATP + 2-(Formamido)-N1-(5'-phosphoribosyl)acetamidine <=> ADP + Orthophosphate + Aminoimidazole ribotide (R04208, EC 6.3.3.1). Catalysed by phosphoribosylformylglycinamidine cyclo-ligase: Hrr1229_002000.
6. Aminoimidazole ribotide <=> 5-Carboxyamino-1-(5-phospho-D-ribosyl)imidazole. ATP + Aminoimidazole ribotide + HCO3- <=> ADP + Orthophosphate + 5-Carboxyamino-1-(5-phospho-D-ribosyl)imidazole (R07404, EC 6.3.4.18). Catalysed by 5-(carboxyamino)imidazole ribonucleotide synthase: Hrr1229_002770.
7. 5-Carboxyamino-1-(5-phospho-D-ribosyl)imidazole <=> 1-(5-Phospho-D-ribosyl)-5-amino-4-imidazolecarboxylate (R07405, EC 5.4.99.18). Catalysed by 5-(carboxyamino)imidazole ribonucleotide mutase: purE (Hrr1229_002765).
8. 1-(5-Phospho-D-ribosyl)-5-amino-4-imidazolecarboxylate <=> 1-(5'-Phosphoribosyl)-5-amino-4-(N-succinocarboxamide)-imidazole. ATP + 1-(5-Phospho-D-ribosyl)-5-amino-4-imidazolecarboxylate + L-Aspartate <=> ADP + Orthophosphate + 1-(5'-Phosphoribosyl)-5-amino-4-(N-succinocarboxamide)-imidazole (R04591, EC 6.3.2.6). Catalysed by phosphoribosylaminoimidazole-succinocarboxamide synthase: Hrr1229_011770.
9. 1-(5'-Phosphoribosyl)-5-amino-4-(N-succinocarboxamide)-imidazole <=> 1-(5'-Phosphoribosyl)-5-amino-4-imidazolecarboxamide. 1-(5'-Phosphoribosyl)-5-amino-4-(N-succinocarboxamide)-imidazole <=> Fumarate + 1-(5'-Phosphoribosyl)-5-amino-4-imidazolecarboxamide (R04559, EC 4.3.2.2). Catalysed by adenylosuccinate lyase: purB (Hrr1229_002440).
10. 1-(5'-Phosphoribosyl)-5-amino-4-imidazolecarboxamide <=> 1-(5'-Phosphoribosyl)-5-formamido-4-imidazolecarboxamide. 10-Formyltetrahydrofolate + 1-(5'-Phosphoribosyl)-5-amino-4-imidazolecarboxamide <=> Tetrahydrofolate + 1-(5'-Phosphoribosyl)-5-formamido-4-imidazolecarboxamide (R04560, EC 2.1.2.3). Catalysed by phosphoribosylglycinamide/phosphoribosylaminoimidazolecarboxamide formyltransferase: purN.
11. 1-(5'-Phosphoribosyl)-5-formamido-4-imidazolecarboxamide <=> IMP. IMP + H2O <=> 1-(5'-Phosphoribosyl)-5-formamido-4-imidazolecarboxamide (R01127, EC 3.5.4.10). Catalysed by IMP cyclohydrolase: Hrr1229_007155.

[Deoxyribonucleotide biosynthesis, ADP/GDP/CDP/UDP => dATP/dGTP/dCTP/dUTP (module M00053, complete in this genome)]
1. ADP <=> dADP. dADP + Thioredoxin disulfide + H2O <=> Thioredoxin + ADP (R02017, EC 1.17.4.1). Catalysed by ribonucleoside-diphosphate reductase alpha chain: Hrr1229_007500, Hrr1229_008890; ribonucleoside-diphosphate reductase beta chain: Hrr1229_007495.
2. dADP <=> dATP. ATP + dADP <=> ADP + dATP (R01137, EC 2.7.4.6). Catalysed by nucleoside-diphosphate kinase: ndk (Hrr1229_012350).
3. New starting compound: GDP <=> dGDP. dGDP + Thioredoxin disulfide + H2O <=> GDP + Thioredoxin (R02019, EC 1.17.4.1). Catalysed by ribonucleoside-diphosphate reductase alpha chain: Hrr1229_007500, Hrr1229_008890; ribonucleoside-diphosphate reductase beta chain: Hrr1229_007495.
4. dGDP <=> dGTP. ATP + dGDP <=> ADP + dGTP (R01857, EC 2.7.4.6). Catalysed by nucleoside-diphosphate kinase: ndk.
5. New starting compound: CDP <=> dCDP. dCDP + Thioredoxin disulfide + H2O <=> Thioredoxin + CDP (R02024, EC 1.17.4.1). Catalysed by ribonucleoside-diphosphate reductase alpha chain: Hrr1229_007500, Hrr1229_008890; ribonucleoside-diphosphate reductase beta chain: Hrr1229_007495.
6. dCDP <=> dCTP. ATP + dCDP <=> ADP + dCTP (R02326, EC 2.7.4.6). Catalysed by nucleoside-diphosphate kinase: ndk.
7. New starting compound: UDP <=> dUDP. dUDP + Thioredoxin disulfide + H2O <=> Thioredoxin + UDP (R02018, EC 1.17.4.1). Catalysed by ribonucleoside-diphosphate reductase alpha chain: Hrr1229_007500, Hrr1229_008890; ribonucleoside-diphosphate reductase beta chain: Hrr1229_007495.
8. dUDP <=> dUTP. ATP + dUDP <=> ADP + dUTP (R02331, EC 2.7.4.6). Catalysed by nucleoside-diphosphate kinase: ndk.

[C5 isoprenoid biosynthesis, mevalonate pathway, archaea (module M00849, complete in this genome)]
1. Acetyl-CoA <=> Acetoacetyl-CoA. 2 Acetyl-CoA <=> CoA + Acetoacetyl-CoA (R00238, EC 2.3.1.16, 2.3.1.9). Catalysed by acetyl-CoA C-acetyltransferase: Hrr1229_000150, Hrr1229_003235, Hrr1229_010785; acetyl-CoA acyltransferase: Hrr1229_010155.
2. Acetoacetyl-CoA + Acetyl-CoA <=> (S)-3-Hydroxy-3-methylglutaryl-CoA. (S)-3-Hydroxy-3-methylglutaryl-CoA + CoA <=> Acetyl-CoA + H2O + Acetoacetyl-CoA (R01978, EC 2.3.3.10). Catalysed by hydroxymethylglutaryl-CoA synthase: Hrr1229_009245.
3. (S)-3-Hydroxy-3-methylglutaryl-CoA <=> (R)-Mevalonate. (R)-Mevalonate + CoA + 2 NADP+ <=> (S)-3-Hydroxy-3-methylglutaryl-CoA + 2 NADPH + 2 H+ (R02082, EC 1.1.1.34). Catalysed by hydroxymethylglutaryl-CoA reductase (NADPH): hmgA (Hrr1229_009810).
4. (R)-Mevalonate <=> (R)-5-Phosphomevalonate. ATP + (R)-Mevalonate <=> ADP + (R)-5-Phosphomevalonate (R02245, EC 2.7.1.36). Catalysed by mevalonate kinase: mvk (Hrr1229_013100).
5. (R)-5-Phosphomevalonate <=> trans-Anhydromevalonate 5-phosphate. Reaction R12894. No gene is listed for this step.
6. trans-Anhydromevalonate 5-phosphate <=> Isopentenyl phosphate. trans-Anhydromevalonate 5-phosphate <=> Isopentenyl phosphate + CO2 (R12895, EC 4.1.1.126). Catalysed by flavin prenyltransferase: Hrr1229_000855.
  Alternative to steps 5-6: (R)-5-Phosphomevalonate <=> Isopentenyl phosphate. (R)-5-Phosphomevalonate + ATP <=> Isopentenyl phosphate + ADP + Orthophosphate + CO2 (R10561, EC 4.1.1.99). Catalysed by phosphomevalonate decarboxylase: Hrr1229_014665.
7. From the product of step 3: (R)-Mevalonate <=> (R)-Mevalonate 3-phosphate. Reaction R10779. No gene is listed for this step.
8. (R)-Mevalonate 3-phosphate <=> (R)-Mevalonate 3,5-bisphosphate. Reaction R10780. No gene is listed for this step.
9. (R)-Mevalonate 3,5-bisphosphate <=> Isopentenyl phosphate. Reaction R10781. No gene is listed for this step.
10. Isopentenyl phosphate <=> Isopentenyl diphosphate. ATP + Isopentenyl phosphate <=> ADP + Isopentenyl diphosphate (R10093, EC 2.7.4.26). Catalysed by isopentenyl phosphate kinase: Hrr1229_013105.
11. Isopentenyl diphosphate <=> Dimethylallyl diphosphate (R01123, EC 5.3.3.2). Catalysed by isopentenyl-diphosphate Delta-isomerase: Hrr1229_011505.

[Coenzyme A biosynthesis, archaea, 2-oxoisovalerate => 4-phosphopantoate => CoA (module M00914, complete in this genome)]
1. 3-Methyl-2-oxobutanoic acid <=> 2-Dehydropantoate. 5,10-Methylenetetrahydrofolate + 3-Methyl-2-oxobutanoic acid + H2O <=> Tetrahydrofolate + 2-Dehydropantoate (R01226, EC 2.1.2.11). Catalysed by 3-methyl-2-oxobutanoate hydroxymethyltransferase: panB (Hrr1229_008370).
2. 2-Dehydropantoate <=> (R)-Pantoate. (R)-Pantoate + NADP+ <=> 2-Dehydropantoate + NADPH + H+ (R02472, EC 1.1.1.169). Catalysed by 2-dehydropantoate 2-reductase: Hrr1229_004875.
3. (R)-Pantoate <=> (R)-4-Phosphopantoate. ATP + (R)-Pantoate <=> ADP + (R)-4-Phosphopantoate (R09378, EC 2.7.1.169). Catalysed by pantoate kinase: Hrr1229_003865.
4. (R)-4-Phosphopantoate <=> D-4'-Phosphopantothenate. ATP + (R)-4-Phosphopantoate + beta-Alanine <=> AMP + Diphosphate + D-4'-Phosphopantothenate (R09379, EC 6.3.2.36). Catalysed by 4-phosphopantoate---beta-alanine ligase: Hrr1229_000080.
5. D-4'-Phosphopantothenate <=> (R)-4'-Phosphopantothenoyl-L-cysteine. CTP + D-4'-Phosphopantothenate + L-Cysteine <=> CMP + Diphosphate + (R)-4'-Phosphopantothenoyl-L-cysteine (R04231, EC 6.3.2.5). Catalysed by phosphopantothenoylcysteine decarboxylase / phosphopantothenate---cysteine ligase: coaBC (Hrr1229_000765).
6. (R)-4'-Phosphopantothenoyl-L-cysteine <=> Pantetheine 4'-phosphate. (R)-4'-Phosphopantothenoyl-L-cysteine <=> Pantetheine 4'-phosphate + CO2 (R03269, EC 4.1.1.36). Catalysed by phosphopantothenoylcysteine decarboxylase / phosphopantothenate---cysteine ligase: coaBC.
7. Pantetheine 4'-phosphate <=> Dephospho-CoA. ATP + Pantetheine 4'-phosphate <=> Diphosphate + Dephospho-CoA (R03035, EC 2.7.7.3). Catalysed by pantetheine-phosphate adenylyltransferase: Hrr1229_001815.
8. Dephospho-CoA <=> CoA. GTP + Dephospho-CoA <=> GDP + CoA (R12608, EC 2.7.1.237). Catalysed by GTP-dependent dephospho-CoA kinase: Hrr1229_008985.

[Glycolysis, core module involving three-carbon compounds (module M00002, complete in this genome)]
1. Glycerone phosphate <=> D-Glyceraldehyde 3-phosphate. D-Glyceraldehyde 3-phosphate <=> Glycerone phosphate (R01015, EC 5.3.1.1). Catalysed by triosephosphate isomerase (TIM): tpiA (Hrr1229_003440).
2. D-Glyceraldehyde 3-phosphate <=> 3-Phospho-D-glyceroyl phosphate. D-Glyceraldehyde 3-phosphate + Orthophosphate + NAD+ <=> 3-Phospho-D-glyceroyl phosphate + NADH + H+ (R01061, EC 1.2.1.12, 1.2.1.59). Catalysed by glyceraldehyde 3-phosphate dehydrogenase (phosphorylating): gap (Hrr1229_008835); glyceraldehyde-3-phosphate dehydrogenase (NAD(P)+) (phosphorylating): Hrr1229_013600. Alternatively: D-Glyceraldehyde 3-phosphate + Orthophosphate + NADP+ <=> 3-Phospho-D-glyceroyl phosphate + NADPH + H+ (R01063, EC 1.2.1.59). Catalysed by glyceraldehyde-3-phosphate dehydrogenase (NAD(P)+) (phosphorylating): Hrr1229_013600.
3. 3-Phospho-D-glyceroyl phosphate <=> 3-Phospho-D-glycerate. ATP + 3-Phospho-D-glycerate <=> ADP + 3-Phospho-D-glyceroyl phosphate (R01512, EC 2.7.2.3). Catalysed by phosphoglycerate kinase: Hrr1229_008830.
4. 3-Phospho-D-glycerate <=> 2-Phospho-D-glycerate. 2-Phospho-D-glycerate <=> 3-Phospho-D-glycerate (R01518, EC 5.4.2.11, 5.4.2.12). Catalysed by 2,3-bisphosphoglycerate-independent phosphoglycerate mutase: Hrr1229_010160; 2,3-bisphosphoglycerate-dependent phosphoglycerate mutase: Hrr1229_006675.
5. 2-Phospho-D-glycerate <=> Phosphoenolpyruvate. 2-Phospho-D-glycerate <=> Phosphoenolpyruvate + H2O (R00658, EC 4.2.1.11). Catalysed by enolase 1/2/3: eno (Hrr1229_013080), eno (Hrr1229_017490).
6. Phosphoenolpyruvate <=> Pyruvate. ATP + Pyruvate <=> ADP + Phosphoenolpyruvate (R00200, EC 2.7.1.40). Catalysed by pyruvate kinase: pyk (Hrr1229_002880).

[Tryptophan biosynthesis, chorismate => tryptophan (module M00023, complete in this genome)]
1. Chorismate <=> Anthranilate. Chorismate + Ammonia <=> Anthranilate + Pyruvate + H2O (R00985, EC 4.1.3.27). Catalysed by anthranilate synthase component I: Hrr1229_003585, trpE (Hrr1229_011575); anthranilate synthase component II: Hrr1229_003590, Hrr1229_011570. Alternatively: Chorismate + L-Glutamine <=> Anthranilate + Pyruvate + L-Glutamate (R00986, EC 4.1.3.27). Catalysed by anthranilate synthase component I: Hrr1229_003585, trpE; anthranilate synthase component II: Hrr1229_003590, Hrr1229_011570.
2. Anthranilate <=> N-(5-Phospho-D-ribosyl)anthranilate. N-(5-Phospho-D-ribosyl)anthranilate + Diphosphate <=> Anthranilate + 5-Phospho-alpha-D-ribose 1-diphosphate (R01073, EC 2.4.2.18). Catalysed by anthranilate phosphoribosyltransferase: Hrr1229_006485, trpD (Hrr1229_011585).
3. N-(5-Phospho-D-ribosyl)anthranilate <=> 1-(2-Carboxyphenylamino)-1-deoxy-D-ribulose 5-phosphate (R03509, EC 5.3.1.24). Catalysed by phosphoribosylanthranilate isomerase: Hrr1229_011580.
4. 1-(2-Carboxyphenylamino)-1-deoxy-D-ribulose 5-phosphate <=> Indoleglycerol phosphate. 1-(2-Carboxyphenylamino)-1-deoxy-D-ribulose 5-phosphate <=> Indoleglycerol phosphate + CO2 + H2O (R03508, EC 4.1.1.48). Catalysed by indole-3-glycerol phosphate synthase: Hrr1229_015400.
5. Indoleglycerol phosphate <=> L-Tryptophan. L-Serine + Indoleglycerol phosphate <=> L-Tryptophan + D-Glyceraldehyde 3-phosphate + H2O (R02722, EC 4.2.1.20). Catalysed by tryptophan synthase alpha chain: Hrr1229_015390; tryptophan synthase beta chain: trpB (Hrr1229_015395), trpB (Hrr1229_017550).

[De novo pyrimidine biosynthesis, glutamine (+ PRPP) => UMP (module M00051, complete in this genome)]
1. L-Glutamine <=> Carbamoyl phosphate. 2 ATP + L-Glutamine + HCO3- + H2O <=> 2 ADP + Orthophosphate + L-Glutamate + Carbamoyl phosphate (R00575, EC 6.3.5.5). Catalysed by carbamoyl-phosphate synthase large subunit: carB (Hrr1229_013825); carbamoyl-phosphate synthase small subunit: carA (Hrr1229_009165).
2. Carbamoyl phosphate <=> N-Carbamoyl-L-aspartate. Carbamoyl phosphate + L-Aspartate <=> Orthophosphate + N-Carbamoyl-L-aspartate (R01397, EC 2.1.3.2). Catalysed by aspartate carbamoyltransferase catalytic subunit: pyrB (Hrr1229_014645); aspartate carbamoyltransferase regulatory subunit: Hrr1229_014640.
3. N-Carbamoyl-L-aspartate <=> (S)-Dihydroorotate. (S)-Dihydroorotate + H2O <=> N-Carbamoyl-L-aspartate (R01993, EC 3.5.2.3). Catalysed by dihydroorotase: Hrr1229_012040.
4. (S)-Dihydroorotate <=> Orotate. (S)-Dihydroorotate + Quinone <=> Orotate + Hydroquinone (R01868, EC 1.3.5.2). Catalysed by dihydroorotate dehydrogenase: Hrr1229_006830.
5. Orotate + 5-Phospho-alpha-D-ribose 1-diphosphate <=> Orotidine 5'-phosphate. Orotidine 5'-phosphate + Diphosphate <=> Orotate + 5-Phospho-alpha-D-ribose 1-diphosphate (R01870, EC 2.4.2.10). Catalysed by orotate phosphoribosyltransferase: Hrr1229_004105.
6. Orotidine 5'-phosphate <=> UMP. Orotidine 5'-phosphate <=> UMP + CO2 (R00965, EC 4.1.1.23). Catalysed by orotidine-5'-phosphate decarboxylase: pyrF (Hrr1229_013350).

[Threonine biosynthesis, aspartate => homoserine => threonine (module M00018, complete in this genome)]
1. L-Aspartate <=> 4-Phospho-L-aspartate. ATP + L-Aspartate <=> ADP + 4-Phospho-L-aspartate (R00480, EC 2.7.2.4). Catalysed by aspartate kinase: Hrr1229_006940.
2. 4-Phospho-L-aspartate <=> L-Aspartate 4-semialdehyde. L-Aspartate 4-semialdehyde + Orthophosphate + NADP+ <=> 4-Phospho-L-aspartate + NADPH + H+ (R02291, EC 1.2.1.11). Catalysed by aspartate-semialdehyde dehydrogenase: asd (Hrr1229_012715).
3. L-Aspartate 4-semialdehyde <=> L-Homoserine. L-Homoserine + NAD+ <=> L-Aspartate 4-semialdehyde + NADH + H+ (R01773, EC 1.1.1.3). Catalysed by homoserine dehydrogenase: Hrr1229_006145. Alternatively: L-Homoserine + NADP+ <=> L-Aspartate 4-semialdehyde + NADPH + H+ (R01775, EC 1.1.1.3). Catalysed by homoserine dehydrogenase: Hrr1229_006145.
4. L-Homoserine <=> O-Phospho-L-homoserine. ATP + L-Homoserine <=> ADP + O-Phospho-L-homoserine (R01771, EC 2.7.1.39). Catalysed by homoserine kinase: Hrr1229_010455.
5. O-Phospho-L-homoserine <=> L-Threonine. O-Phospho-L-homoserine + H2O <=> L-Threonine + Orthophosphate (R01466, EC 4.2.3.1). Catalysed by threonine synthase: Hrr1229_002525, Hrr1229_004870, Hrr1229_007065, Hrr1229_010715.

[F420 biosynthesis, archaea (module M00378, complete in this genome)]
1. 5-Amino-6-(1-D-ribitylamino)uracil <=> 5-Amino-5-(4-hydroxybenzyl)-6-(D-ribitylimino)-5,6-dihydrouracil. 5-Amino-6-(1-D-ribitylamino)uracil + L-Tyrosine + S-Adenosyl-L-methionine <=> 5-Amino-5-(4-hydroxybenzyl)-6-(D-ribitylimino)-5,6-dihydrouracil + Iminoglycine + L-Methionine + 5'-Deoxyadenosine (R12161, EC 2.5.1.147). Catalysed by 5-amino-6-(D-ribitylamino)uracil---L-tyrosine 4-hydroxyphenyl transferase: cofH (Hrr1229_009800).
2. 5-Amino-5-(4-hydroxybenzyl)-6-(D-ribitylimino)-5,6-dihydrouracil <=> 7,8-Didemethyl-8-hydroxy-5-deazariboflavin. 5-Amino-5-(4-hydroxybenzyl)-6-(D-ribitylimino)-5,6-dihydrouracil + S-Adenosyl-L-methionine <=> 7,8-Didemethyl-8-hydroxy-5-deazariboflavin + Ammonia + L-Methionine + 5'-Deoxyadenosine (R12162, EC 4.3.1.32). Catalysed by 7,8-didemethyl-8-hydroxy-5-deazariboflavin synthase: cofG (Hrr1229_010315).
3. New starting compound: (2S)-2-Phospholactate <=> (2S)-Lactyl-2-diphospho-5'-guanosine. (2S)-2-Phospholactate + GTP <=> (2S)-Lactyl-2-diphospho-5'-guanosine + Diphosphate (R09397, EC 2.7.7.68). Catalysed by 2-phospho-L-lactate/phosphoenolpyruvate guanylyltransferase: cofC (Hrr1229_010320).
4. (2S)-Lactyl-2-diphospho-5'-guanosine + 7,8-Didemethyl-8-hydroxy-5-deazariboflavin <=> Coenzyme F420-0. 7,8-Didemethyl-8-hydroxy-5-deazariboflavin + (2S)-Lactyl-2-diphospho-5'-guanosine <=> Coenzyme F420-0 + GMP (R09398, EC 2.7.8.28). Catalysed by LPPG:FO 2-phospho-L-lactate transferase: Hrr1229_009040.
5. Coenzyme F420-0 <=> Coenzyme F420-1. Coenzyme F420-0 + GTP + L-Glutamate <=> Coenzyme F420-1 + GDP + Orthophosphate (R09399, EC 6.3.2.31). Catalysed by coenzyme F420-0:L-glutamate ligase / coenzyme F420-1:gamma-L-glutamate ligase: Hrr1229_013650.
6. Coenzyme F420-1 <=> Coenzyme F420. Coenzyme F420-1 + GTP + L-Glutamate <=> Coenzyme F420 + GDP + Orthophosphate (R09400, EC 6.3.2.34). Catalysed by coenzyme F420-0:L-glutamate ligase / coenzyme F420-1:gamma-L-glutamate ligase: Hrr1229_013650.

[Semi-phosphorylative Entner-Doudoroff pathway, gluconate => glycerate-3P (module M00308, complete in this genome)]
1. D-Gluconic acid <=> 2-Dehydro-3-deoxy-D-gluconate. D-Gluconic acid <=> 2-Dehydro-3-deoxy-D-gluconate + H2O (R01538, EC 4.2.1.140). Catalysed by gluconate/galactonate dehydratase: Hrr1229_007680, Hrr1229_014835.
2. 2-Dehydro-3-deoxy-D-gluconate <=> 2-Dehydro-3-deoxy-6-phospho-D-gluconate. ATP + 2-Dehydro-3-deoxy-D-gluconate <=> ADP + 2-Dehydro-3-deoxy-6-phospho-D-gluconate (R01541, EC 2.7.1.178). Catalysed by 2-dehydro-3-deoxyglucono/galactono-kinase: Hrr1229_004095.
3. 2-Dehydro-3-deoxy-6-phospho-D-gluconate <=> D-Glyceraldehyde 3-phosphate + Pyruvate (R05605, EC 4.1.2.14, 4.1.2.55). Catalysed by 2-dehydro-3-deoxyphosphogluconate aldolase / (4S)-4-hydroxy-2-oxoglutarate aldolase: eda (Hrr1229_006170), Hrr1229_010850.
4. D-Glyceraldehyde 3-phosphate <=> 3-Phospho-D-glyceroyl phosphate. Reaction R01061 (gap, Hrr1229_013600), as in step 2 of module M00002. Alternatively: Reaction R01063 (Hrr1229_013600), as in step 2 of module M00002.
5. 3-Phospho-D-glyceroyl phosphate <=> 3-Phospho-D-glycerate. Reaction R01512 (Hrr1229_008830), as in step 3 of module M00002.

[Pyrimidine deoxyribonucleotide biosynthesis, UDP => dTTP (module M00938, complete in this genome)]
1. UDP <=> dUDP. Reaction R02018 (Hrr1229_007500, Hrr1229_008890, Hrr1229_007495), as in step 7 of module M00053.
2. dUDP <=> dUTP. Reaction R02331 (ndk), as in step 8 of module M00053.
3. dUTP <=> dUMP. dUTP + H2O <=> dUMP + Diphosphate (R02100, EC 3.6.1.23). Catalysed by dUTP diphosphatase: Hrr1229_006445.
4. dUMP <=> dTMP. dUMP + 5,10-Methylenetetrahydrofolate <=> Dihydrofolate + dTMP (R02101, EC 2.1.1.45). Catalysed by thymidylate synthase: thyA (Hrr1229_011235).
5. dTMP <=> dTDP. ATP + dTMP <=> ADP + dTDP (R02094, EC 2.7.4.9). Catalysed by dTMP kinase: Hrr1229_010345.
6. dTDP <=> dTTP. ATP + dTDP <=> ADP + dTTP (R02093, EC 2.7.4.6). Catalysed by nucleoside-diphosphate kinase: ndk.

[Pentose bisphosphate pathway (nucleoside degradation), archaea, nucleoside/NMP => 3-PGA/glycerone phosphate (module M00968, complete in this genome)]
1. Uridine <=> alpha-D-Ribose 1-phosphate. Uridine + Orthophosphate <=> Uracil + alpha-D-Ribose 1-phosphate (R01876, EC 2.4.2.3). Catalysed by uridine phosphorylase: Hrr1229_002510.
2. New starting compound: Guanosine <=> alpha-D-Ribose 1-phosphate. Guanosine + Orthophosphate <=> Guanine + alpha-D-Ribose 1-phosphate (R02147, EC 2.4.2.15). Catalysed by guanosine phosphorylase: Hrr1229_009230.
3. alpha-D-Ribose 1-phosphate <=> D-Ribose 1,5-bisphosphate. alpha-D-Ribose 1-phosphate + ATP <=> D-Ribose 1,5-bisphosphate + ADP (R13089, EC 2.7.1.239). Catalysed by alpha-D-ribose-1-phosphate 5-kinase (ATP): Hrr1229_009500.
4. New starting compound: AMP <=> D-Ribose 1,5-bisphosphate. Reaction R10836. No gene is listed for this step.
5. New starting compound: CMP <=> D-Ribose 1,5-bisphosphate. Reaction R10837. No gene is listed for this step.
6. New starting compound: UMP <=> D-Ribose 1,5-bisphosphate. Reaction R10838. No gene is listed for this step.
7. D-Ribose 1,5-bisphosphate <=> D-Ribulose 1,5-bisphosphate (R10555, EC 5.3.1.29). Catalysed by ribose 1,5-bisphosphate isomerase: Hrr1229_009495.
8. D-Ribulose 1,5-bisphosphate <=> 3-Phospho-D-glycerate. Reaction R03140. No gene is listed for this step.
9. From the product of step 7: D-Ribulose 1,5-bisphosphate <=> D-Ribulose 1-phosphate. D-Ribulose 1,5-bisphosphate + H2O <=> D-Ribulose 1-phosphate + Orthophosphate (R13090, EC 3.1.3.109). Catalysed by ribulose-1,5-bisphosphate 5-phosphatase: Hrr1229_009485.
10. D-Ribulose 1-phosphate <=> Glycerone phosphate. D-Ribulose 1-phosphate <=> Glycerone phosphate + Glycolaldehyde (R12696, EC 4.1.2.-). Catalysed by ribulose 1-phosphate aldolase: Hrr1229_009490.

[Bacterioruberin biosynthesis, archaea, lycopene => bacterioruberin (module M01041, complete in this genome)]
1. Lycopene <=> Dihydroisopentenyldehydrorhodopin. Dimethylallyl diphosphate + Lycopene + H2O <=> Dihydroisopentenyldehydrorhodopin + Diphosphate (R12285, EC 2.5.1.150). Catalysed by lycopene elongase/hydratase (dihydrobisanhydrobacterioruberin-forming): Hrr1229_010280.
2. Dihydroisopentenyldehydrorhodopin <=> Isopentenyldehydrorhodopin. Dihydroisopentenyldehydrorhodopin + Acceptor <=> Isopentenyldehydrorhodopin + Reduced acceptor (R12708, EC 1.3.99.37). Catalysed by 1-hydroxy-2-isopentenylcarotenoid 3,4-desaturase: crtI (Hrr1229_002465), crtI (Hrr1229_002950), crtI (Hrr1229_010285).
3. Isopentenyldehydrorhodopin <=> Dihydrobisanhydrobacterioruberin. Dimethylallyl diphosphate + Isopentenyldehydrorhodopin + H2O <=> Dihydrobisanhydrobacterioruberin + Diphosphate (R12286, EC 2.5.1.150). Catalysed by lycopene elongase/hydratase (dihydrobisanhydrobacterioruberin-forming): Hrr1229_010280.
4. Dihydrobisanhydrobacterioruberin <=> Bisanhydrobacterioruberin. Dihydrobisanhydrobacterioruberin + Acceptor <=> Bisanhydrobacterioruberin + Reduced acceptor (R12709, EC 1.3.99.37). Catalysed by 1-hydroxy-2-isopentenylcarotenoid 3,4-desaturase: crtI.
5. Bisanhydrobacterioruberin <=> Monoanhydrobacterioruberin. Monoanhydrobacterioruberin <=> Bisanhydrobacterioruberin + H2O (R12712, EC 4.2.1.161). Catalysed by bisanhydrobacterioruberin hydratase: Hrr1229_010275.
6. Monoanhydrobacterioruberin <=> Bacterioruberin. Bacterioruberin <=> Monoanhydrobacterioruberin + H2O (R12711, EC 4.2.1.161). Catalysed by bisanhydrobacterioruberin hydratase: Hrr1229_010275.

[Pyrimidine ribonucleotide biosynthesis, UMP => UDP/UTP,CDP/CTP (module M00052, complete in this genome)]
1. UMP <=> UDP. ATP + UMP <=> ADP + UDP (R00158, EC 2.7.4.22). Catalysed by uridylate kinase: Hrr1229_008945.
2. UDP <=> UTP. ATP + UDP <=> ADP + UTP (R00156, EC 2.7.4.6). Catalysed by nucleoside-diphosphate kinase: ndk.
3. UTP <=> CTP. ATP + UTP + Ammonia <=> ADP + Orthophosphate + CTP (R00571, EC 6.3.4.2). Catalysed by CTP synthase: Hrr1229_007600. Alternatively: ATP + UTP + L-Glutamine + H2O <=> ADP + Orthophosphate + CTP + L-Glutamate (R00573, EC 6.3.4.2). Catalysed by CTP synthase: Hrr1229_007600.
4. CTP <=> CDP. ATP + CDP <=> ADP + CTP (R00570, EC 2.7.4.6). Catalysed by nucleoside-diphosphate kinase: ndk.

[Ornithine biosynthesis, mediated by LysW, glutamate => ornithine (module M00763, complete in this genome)]
1. L-Glutamate <=> LysW-L-glutamate. L-Glutamate + alpha-Aminoadipate carrier protein LysW + ATP <=> LysW-L-glutamate + ADP + Orthophosphate (R10929, EC 6.3.2.60). Catalysed by glutamate---[amino group carrier protein] ligase: lysX (Hrr1229_007375).
2. LysW-L-glutamate <=> LysW-L-glutamyl 5-phosphate. LysW-L-glutamate + ATP <=> LysW-L-glutamyl 5-phosphate + ADP (R10930, EC 2.7.2.19). Catalysed by [amino group carrier protein]-L-2-aminoadipate/L-glutamate 6-kinase: Hrr1229_007365.
3. LysW-L-glutamyl 5-phosphate <=> LysW-L-glutamate 5-semialdehyde. LysW-L-glutamyl 5-phosphate + NADPH + H+ <=> LysW-L-glutamate 5-semialdehyde + NADP+ + Orthophosphate (R10931, EC 1.2.1.106). Catalysed by [amino group carrier protein]-6-phospho-L-2-aminoadipate/5-phospho-L-glutamate reductase: Hrr1229_007370.
4. LysW-L-glutamate 5-semialdehyde <=> LysW-L-ornithine. LysW-L-glutamate 5-semialdehyde + L-Glutamate <=> LysW-L-ornithine + 2-Oxoglutarate (R10932, EC 2.6.1.-). Catalysed by [amino-group carrier protein]-gamma-(L-lysyl/L-ornithyl)-L-glutamate aminotransferase: Hrr1229_007360.
5. LysW-L-ornithine <=> L-Ornithine. LysW-L-ornithine + H2O <=> L-Ornithine + alpha-Aminoadipate carrier protein LysW (R10933, EC 3.5.1.132). Catalysed by [amino group carrier protein]-lysine/ornithine hydrolase: Hrr1229_007355.

[Galactonate degradation, De Ley-Doudoroff pathway, galactonate => glycerate-3P (module M00552, complete in this genome)]
1. D-Galactonate <=> 2-Dehydro-3-deoxy-D-galactonate. D-Galactonate <=> 2-Dehydro-3-deoxy-D-galactonate + H2O (R03033, EC 4.2.1.140, 4.2.1.6). Catalysed by galactonate dehydratase: dgoD (Hrr1229_010855); gluconate/galactonate dehydratase: Hrr1229_007680, Hrr1229_014835.
2. 2-Dehydro-3-deoxy-D-galactonate <=> 2-Dehydro-3-deoxy-6-phospho-D-galactonate. Reaction R03387. No gene is listed for this step.
3. 2-Dehydro-3-deoxy-6-phospho-D-galactonate <=> D-Glyceraldehyde 3-phosphate. 2-Dehydro-3-deoxy-6-phospho-D-galactonate <=> Pyruvate + D-Glyceraldehyde 3-phosphate (R01064, EC 4.1.2.55). Catalysed by 2-dehydro-3-deoxy-phosphogluconate/2-dehydro-3-deoxy-6-phosphogalactonate aldolase: eda, Hrr1229_010850.
4. D-Glyceraldehyde 3-phosphate <=> 3-Phospho-D-glyceroyl phosphate. Reaction R01061 (gap, Hrr1229_013600), as in step 2 of module M00002. Alternatively: Reaction R01063 (Hrr1229_013600), as in step 2 of module M00002.
5. 3-Phospho-D-glyceroyl phosphate <=> 3-Phospho-D-glycerate. Reaction R01512 (Hrr1229_008830), as in step 3 of module M00002.

[Molybdenum cofactor biosynthesis, GTP => molybdenum cofactor (module M00880, complete in this genome)]
1. GTP <=> (8S)-3',8-Cyclo-7,8-dihydroguanosine 5'-triphosphate. GTP + S-Adenosyl-L-methionine + Reduced acceptor <=> (8S)-3',8-Cyclo-7,8-dihydroguanosine 5'-triphosphate + 5'-Deoxyadenosine + L-Methionine + Acceptor (R09394, EC 4.1.99.22). Catalysed by GTP 3',8-cyclase: moaA (Hrr1229_010240).
2. (8S)-3',8-Cyclo-7,8-dihydroguanosine 5'-triphosphate <=> Precursor Z. (8S)-3',8-Cyclo-7,8-dihydroguanosine 5'-triphosphate + H2O <=> Precursor Z + Diphosphate (R11372, EC 4.6.1.17). Catalysed by cyclic pyranopterin monophosphate synthase: moaC (Hrr1229_015555).
3. Precursor Z <=> Molybdopterin. Precursor Z + 2 Thiocarboxy-[sulfur-carrier protein] <=> Molybdopterin + 2 Sulfur-carrier protein (R09395, EC 2.8.1.12). Catalysed by molybdopterin synthase catalytic subunit: Hrr1229_008940.
4. Molybdopterin <=> Adenylated molybdopterin. ATP + Molybdopterin <=> Diphosphate + Adenylated molybdopterin (R09726, EC 2.7.7.75). Catalysed by molybdopterin adenylyltransferase: Hrr1229_011565.
5. Adenylated molybdopterin <=> Molybdoenzyme molybdenum cofactor. Adenylated molybdopterin + Molybdate <=> Molybdoenzyme molybdenum cofactor + AMP + H2O (R09735, EC 2.10.1.1). Catalysed by molybdopterin molybdotransferase: Hrr1229_010955, Hrr1229_011415, Hrr1229_011420.
